Lactobacillus paracasei subsp. tolerans Lpl14 (Tjmoutinho/Lactobacillus): Peptidoglycan biosynthesis
Organism: Lacticaseibacillus paracasei subsp. tolerans Lpl14
7 reactions and 5 genes.
The model file names no subsystems; reactions are grouped by the subsystem or pathway that their identifiers have in BiGG, VMH, KEGG or MetaCyc, so a group may be only a fragment of its pathway.

1. UDP-N-acetylmuramoyl-L-alanyl-D-glutamate:L-lysine gamma-ligase (ADP-forming), EC 6.3.2.7
   ATP + L-Lysine + UDP-N-acetylmuramoyl-L-alanyl-D-glutamate <-> ADP + Phosphate + H+ + UDP-N-acetylmuramoyl-L-alanyl-D-glutamyl-L-lysine  (cytosol)
   Genes: 1256229_._3_._peg_._364

2. Undecaprenyl-diphosphate phosphohydrolase, EC 3.6.1.27
   H2O + Bactoprenyl diphosphate -> Phosphate + 2 H+ + Undecaprenylphosphate  (cytosol)
   Genes: 1256229_._3_._peg_._1919

3. UDPMurAc(oyl-L-Ala-D-gamma-Glu-L-Lys-D-Ala-D-Ala):undecaprenyl-phosphate phospho-N-acetylmuramoyl-pentapeptide-transferase, EC 2.7.8.13
   Undecaprenylphosphate + UDPMurAc(oyl-L-Ala-D-gamma-Glu-L-Lys-D-Ala-D-Ala) <-> UMP + MurAc(oyl-L-Ala-D-gamma-Glu-L-Lys-D-Ala-D-Ala)-diphospho- undecaprenol  (cytosol)
   Genes: 1256229_._3_._peg_._2349

4. UDP-N-acetylmuramoyl-L-alanyl-gamma-D-glutamyl-meso-2,6-diaminopimeloyl-D-alanyl-D-alanine:undecaprenyl-phosphate phospho-N-acetylmuramoyl-pentapeptide-transferase, EC 2.7.8.13
   Undecaprenylphosphate + UDP-N-acetylmuramoyl-L-alanyl-D-glutamyl-6-carboxy-L-lysyl-D-alanyl- D-alanine <-> UMP + Undecaprenyl-diphospho-N-acetylmuramoyl-L-alanyl-D-glutamyl-meso-2-6-diaminopimeloyl-D-alanyl-D-alanine  (cytosol)
   Genes: 1256229_._3_._peg_._2349

5. UDP-N-acetyl-D-glucosamine:undecaprenyl-diphospho-N-acetylmuramoyl-L-alanyl-gamma-D-glutamyl-meso-2,6-diaminopimeloyl-D-alanyl-D-alanine 4-beta-N-acetylglucosaminlytransferase, EC 2.4.1.227
   UDP-N-acetylglucosamine + Undecaprenyl-diphospho-N-acetylmuramoyl-L-alanyl-D-glutamyl-meso-2-6-diaminopimeloyl-D-alanyl-D-alanine <-> UDP + Undecaprenyl-diphospho-N-acetylmuramoyl--N-acetylglucosamine-L-ala-D-glu-meso-2-6-diaminopimeloyl-D-ala-D-ala  (cytosol)
   Genes: 1256229_._3_._peg_._2347

6. UDP-N-acetyl-D-glucosamine:N-acetyl-alpha-D-muramyl(oyl-L-Ala-gamma-D-Glu-L-Lys-D-Ala-D-Ala)-diphosphoundecaprenol 4-beta-N-acetylglucosaminlytransferase, EC 2.4.1.227
   UDP-N-acetylglucosamine + MurAc(oyl-L-Ala-D-gamma-Glu-L-Lys-D-Ala-D-Ala)-diphospho- undecaprenol <-> UDP + Undecaprenyl-diphospho-N-acetylmuramoyl-(N-acetylglucosamine)-L-alanyl-gamma-D-glutamyl-L-lysyl-D-alanyl-D-alanine  (cytosol)
   Genes: 1256229_._3_._peg_._2347

7. Undecaprenyl-diphospho-N-acetylmuramoyl-(N-acetylglucosamine)-L-alanyl-gamma-D-glutamyl-L-lysyl-D-alanyl-D-alanine:ammonia ligase (ADP-forming), EC 6.3.5.-
   ATP + NH3 + Undecaprenyl-diphospho-N-acetylmuramoyl-(N-acetylglucosamine)-L-alanyl-gamma-D-glutamyl-L-lysyl-D-alanyl-D-alanine -> ADP + Phosphate + H+ + Undecaprenyl-diphospho-N-acetylmuramoyl-(N-acetylglucosamine)-L-alanyl-D-isoglutaminyl-L-lysyl-D-alanyl-D-alanine  (cytosol)
   Genes: 1256229_._3_._peg_._791

Genes: 1256229_._3_._peg_._2347, 1256229_._3_._peg_._2349, 1256229_._3_._peg_._364, 1256229_._3_._peg_._791, 1256229_._3_._peg_._1919